One subsystem of Model Exported from COBRA Toolbox (saranicolesousa/Project), a genome-scale metabolic model of Lactiplantibacillus plantarum WCFS1: 3 reactions and 3 genes.
The model file names no subsystems; reactions are grouped by the subsystem or pathway that their identifiers have in BiGG, VMH, KEGG or MetaCyc, so a group may be only a fragment of its pathway.

- L Glutamate + H → 4 Aminobutanoate + CO2 in the cytosol. glutamate decarboxylase (EC 4.1.1.15), encoded by COBRAProtein117 [lp_3420].
- L Glutamate + H2O + NADP+ ⇌ 2 Oxoglutarate + H + Nicotinamide adenine dinucleotide phosphate reduced + Ammonium in the cytosol. glutamate dehydrogenase NADP (EC 1.4.1.13, 1.4.1.3, 1.4.1.4), encoded by COBRAProtein120 [lp_1169].
- ATP + L Glutamate + Ammonium → ADP + L Glutamine + H + Phosphate in the cytosol. glutamine synthetase (EC 6.3.1.2), encoded by COBRAProtein570 [lp_1581].

Genes: COBRAProtein117, COBRAProtein120, COBRAProtein570

Subsystem: Glutamate metabolism